AGORA2 Escherichia coli P0299438 6: Vitamin B2 metabolism
Organism: Escherichia coli P0299438 6
14 reactions and 13 genes.

reaction | equation | compartment | EC | gene rule | PMID
DB4PS: 3,4-Dihydroxy-2-butanone-4-phosphate synthase | D-ribulose 5-phosphate(2-) -> 3,4-dihydroxy-2-butanone 4-phosphate + Formate + H+ | cytosol | 4.1.99.12 | 1116041.3.3369_6.peg | -
RBFSa: riboflavin synthase | 4-(1-D-Ribitylamino)-5-aminouracil + 3,4-dihydroxy-2-butanone 4-phosphate -> 6,7-Dimethyl-8-(1-D-ribityl)lumazine + 2 H2O + phosphate | cytosol | 2.5.1.9 | 1116041.3.430_8.peg | -
RBFSb: riboflavin synthase | 2 6,7-Dimethyl-8-(1-D-ribityl)lumazine -> 4-(1-D-Ribitylamino)-5-aminouracil + Riboflavin | cytosol | 2.5.1.9 | 1116041.3.1757_10.peg | -
RBFK: Riboflavin Kinase | ATP + Riboflavin -> ADP + FMN + H+ | cytosol | 2.7.1.26 | 1116041.3.18_19_17.peg | -
FMNAT: FMN Adenylyltransferase | ATP + FMN + H+ -> FAD + Diphosphate | cytosol | 2.7.7.2 | 1116041.3.18_19_17.peg | -
FMNRx: FMN reductase | FMN + H+ + NADH -> Reduced FMN + NAD+ | cytosol | 1.5.1.29 | ECP02994386_RS05355 | -
DHPPDA2: diaminohydroxyphosphoribosylaminopryrimidine deaminase (25drapp) | 2,5-Diamino-6-(ribosylamino)-4-(3H)-pyrimidinone 5-phosphate + H2O + H+ -> 5-Amino-6-(5-phosphoribosylamino)uracil + Ammonium | cytosol | 3.5.4.26 | 1116041.3.429_2_5.peg | -
APRAUR: 5-amino-6-(5-phosphoribosylamino)uracil reductase | 5-Amino-6-(5-phosphoribosylamino)uracil + H+ + NADPH -> 5-Amino-6-(5-phosphoribitylamino)uracil + NADP+ | cytosol | 1.1.1.193 | 1116041.3.429_2_5.peg | -
PMDPHT: pyrimidine phosphatase | 5-Amino-6-(5-phosphoribitylamino)uracil + H2O -> 4-(1-D-Ribitylamino)-5-aminouracil + phosphate | cytosol | 3.1.3.- | - | -
FERO: Ferroxidase | 4 Fe2+ + 4 H+ + O2 -> 4 Fe3+ + 2 H2O | cytosol | 1.16.3.1 | ECP02994386_RS04705 | -
GTPCII: GTP cyclohydrolase II | GTP + 3 H2O -> 2,5-Diamino-6-hydroxy-4-(5-phosphoribosylamino)-pyrimidine + Formate + 2 H+ + Diphosphate | cytosol | 3.5.4.25 | 1116041.3.1417.peg | -
DHPPDA: diaminohydroxyphosphoribosylaminopyrimidine deaminase | 2,5-Diamino-6-hydroxy-4-(5-phosphoribosylamino)-pyrimidine + H2O + H+ -> 5-Amino-6-(5-phosphoribosylamino)uracil + Ammonium | cytosol | 3.5.4.26 | ECP02994386_RS02210 and ECP02994386_RS02210 | -
GTPDPK: GTP diphosphokinase | ATP + GTP -> AMP + Guanosine 3-diphosphate 5-triphosphate + H+ | cytosol | 2.7.6.5 | ECP02994386_RS15265 or ECP02994386_RS20185 | -
NTD5_a: 5-Nucleotidase (dTMP) | H2O + NMN -> phosphate + N-Ribosylnicotinamide | cytosol | 3.1.3.35, 3.1.3.5, 3.1.3.89 | ECP02994386_RS02560 or ECP02994386_RS22695 | -

Genes: 1116041.3.429_2_5.peg, 1116041.3.3369_6.peg, ECP02994386_RS02210, ECP02994386_RS04705, 1116041.3.18_19_17.peg, ECP02994386_RS05355, 1116041.3.1417.peg, ECP02994386_RS15265, ECP02994386_RS20185, ECP02994386_RS02560, ECP02994386_RS22695, 1116041.3.430_8.peg, 1116041.3.1757_10.peg